Gut microbiome atlas model msp_0974c: Glycerophospholipid metabolism
Organism: Gemella sanguinis (metagenomic species pangenome msp_0974c)
17 reactions.
The model file names no subsystems; reactions are grouped by the subsystem or pathway that their identifiers have in BiGG, VMH, KEGG or MetaCyc, so a group may be only a fragment of its pathway.

- H2O + Glycerophosphocholine -> Glycerol-3-phosphate + Choline in the cytosol. sn-Glycero-3-phosphocholine glycerophosphohydrolase (EC 3.1.4.2, 3.1.4.46), no gene assigned.
- O2 + Glycerol-3-phosphate -> H2O2 + Glycerone-phosphate in the cytosol. sn-Glycerol-3-phosphate:oxygen 2-oxidoreductase (EC 1.1.3.21), no gene assigned.
- NADH + H+ + Glycerone-phosphate -> NAD + Glycerol-3-phosphate in the cytosol. sn-Glycerol-3-phosphate:NAD+ 2-oxidoreductase (EC 1.1.1.8, 1.1.1.94, 1.1.1.261), no gene assigned.
- Glycerol-3-phosphate + CDP-diacylglycerol -> CMP + Phosphatidylglycerophosphate in the cytosol. CDPdiacylglycerol:sn-glycerol-3-phosphate 3-phosphatidyltransferase (EC 2.7.8.5), no gene assigned.
- H2O + Phosphatidylglycerophosphate -> Phosphate + H+ + Phosphatidylglycerol in the cytosol. Phosphatidylglycerophosphate phosphohydrolase (EC 3.1.3.27), no gene assigned.
- 2 Phosphatidylglycerol <-> Glycerol + Cardiolipin in the cytosol. cardiolipin synthase (EC 2.7.8.-), no gene assigned.
- H2O + Glycerophosphoethanolamine -> Glycerol-3-phosphate + Aminoethanol in the cytosol. sn-Glycero-3-phosphoethanolamine glycerophosphohydrolase (EC 3.1.4.2, 3.1.4.46), no gene assigned.
- Aminoethanol -> NH3 + Acetaldehyde in the cytosol. Ethanolamine ammonia-lyase (EC 4.3.1.7), no gene assigned.
- CTP + Phosphocholine <-> PPi + CDPcholine in the cytosol. CTP:choline-phosphate cytidylyltransferase (EC 2.7.7.15), no gene assigned.
- CTP + 1,2-diacyl-sn-glycerol 3-phosphate <-> PPi + CDP-diacylglycerol in the cytosol. CTP:phosphatidate cytidyltransferase (EC 2.7.7.41), no gene assigned.
- H+ + ps_BS -> CO2 + Phosphatidylethanolamine in the cytosol. Phsophatidyl-L-serine carboxy-lyase (EC 4.1.1.65), no gene assigned.
- S-Adenosyl-L-methionine + Phosphatidylethanolamine -> S-Adenosyl-homocysteine + H+ + Phosphatidyl-N-methylethanolamine in the cytosol. S-Adenosyl-L-methionine:phosphatidylethanolamine N-methyltransferase (EC 2.1.1.17), no gene assigned.
- S-Adenosyl-homocysteine + H+ + Phosphocholine -> S-Adenosyl-L-methionine + Phosphodimethylethanolamine in the cytosol. S-Adenosyl-L-methionine:phosphodimethylethanolamine (EC 2.1.1.103), no gene assigned.
- S-Adenosyl-L-methionine + Phosphoethanolamine -> S-Adenosyl-homocysteine + H+ + N-Methylethanolamine phosphate in the cytosol. S-Adenosyl-L-methionine:ethanolamine-phosphate N-methyltransferase (EC 2.1.1.103), no gene assigned.
- S-Adenosyl-homocysteine + H+ + Lecithin -> S-Adenosyl-L-methionine + Phosphatidyl-N-dimethylethanolamine in the cytosol. S-Adenosyl-L-methionine:phosphatidyl-N-methylethanolamine (EC 2.1.1.71), no gene assigned.
- S-Adenosyl-L-methionine + N-Methylethanolamine phosphate -> S-Adenosyl-homocysteine + H+ + Phosphodimethylethanolamine in the cytosol. S-Adenosyl-L-methionine:methylethanolamine phosphate (EC 2.1.1.103), no gene assigned.
- S-Adenosyl-L-methionine + Phosphatidyl-N-methylethanolamine <-> S-Adenosyl-homocysteine + Phosphatidyl-N-dimethylethanolamine in the cytosol. S-Adenosyl-L-methionine:phosphatidyl-N-methylethanolamine (EC 2.1.1.71), no gene assigned.